Bile acid recycling in Homo sapiens
Subsystem of ecModel_batch (SysBioChalmers/EnzymeConstrained_humanModels), a genome-scale metabolic model of Homo sapiens. It holds 47 reactions and 7 genes.

- ATP [cytosol] + glycochenodeoxycholate [cytosol] + H2O [cytosol] → ADP [cytosol] + glycochenodeoxycholate [extracellular] + Pi [cytosol]. HMR_1874, encoded by ABCC3 or ABCC4 or SLC51A.
- ATP [cytosol] + bilirubin-bisglucuronoside [cytosol] + H2O [cytosol] → ADP [cytosol] + bilirubin-bisglucuronoside [extracellular] + Pi [cytosol]. HMR_1896, encoded by ABCC1.
- H2O [cytosol] + sulfoglycolithocholate [cytosol] + 4.2867e-05 prot_P08842 [extracellular] → glycolithocholate [cytosol] + H+ [cytosol] + sulfate [cytosol]. (No1), encoded by STS.
- 2 ATP [cytosol] + chenodiol [cytosol] + 2 H2O [cytosol] → 2 ADP [cytosol] + chenodiol [extracellular] + 2 Pi [cytosol]. HMR_1853, encoded by ABCC1.
- chenodiol [extracellular] + glutathionyl-leukotriene C4 [cytosol] + HCO3- [cytosol] → chenodiol [cytosol] + glutathionyl-leukotriene C4 [extracellular] + HCO3- [extracellular]. HMR_1886, encoded by SLCO1B3.
- chenodiol [cytosol] + glutathionyl-leukotriene C4 [extracellular] + HCO3- [extracellular] → chenodiol [extracellular] + glutathionyl-leukotriene C4 [cytosol] + HCO3- [cytosol]. (reversible), encoded by SLCO1B3.
- chenodiol [extracellular] + HCO3- [cytosol] + S-glutathionyl-2-4-dinitrobenzene [cytosol] → chenodiol [cytosol] + HCO3- [extracellular] + S-glutathionyl-2-4-dinitrobenzene [extracellular]. HMR_1887, encoded by SLCO1B3.
- chenodiol [cytosol] + HCO3- [extracellular] + S-glutathionyl-2-4-dinitrobenzene [extracellular] → chenodiol [extracellular] + HCO3- [cytosol] + S-glutathionyl-2-4-dinitrobenzene [cytosol]. (reversible), encoded by SLCO1B3.
- chenodiol [extracellular] + HCO3- [cytosol] + S-glutathionyl-ethacrynic acid [cytosol] → chenodiol [cytosol] + HCO3- [extracellular] + S-glutathionyl-ethacrynic acid [extracellular]. HMR_1888, encoded by SLCO1B3.
- chenodiol [cytosol] + HCO3- [extracellular] + S-glutathionyl-ethacrynic acid [extracellular] → chenodiol [extracellular] + HCO3- [cytosol] + S-glutathionyl-ethacrynic acid [cytosol]. (reversible), encoded by SLCO1B3.
- cholate [extracellular] + GSH [cytosol] + HCO3- [cytosol] → cholate [cytosol] + GSH [extracellular] + HCO3- [extracellular]. HMR_1875, encoded by SLCO1B3.
- cholate [cytosol] + GSH [extracellular] + HCO3- [extracellular] → cholate [extracellular] + GSH [cytosol] + HCO3- [cytosol]. (reversible), encoded by SLCO1B3.
- cholate [extracellular] + glutathionyl-leukotriene C4 [cytosol] + HCO3- [cytosol] → cholate [cytosol] + glutathionyl-leukotriene C4 [extracellular] + HCO3- [extracellular]. HMR_1880, encoded by SLCO1B3.
- cholate [cytosol] + glutathionyl-leukotriene C4 [extracellular] + HCO3- [extracellular] → cholate [extracellular] + glutathionyl-leukotriene C4 [cytosol] + HCO3- [cytosol]. (reversible), encoded by SLCO1B3.
- cholate [extracellular] + HCO3- [cytosol] + S-glutathionyl-2-4-dinitrobenzene [cytosol] → cholate [cytosol] + HCO3- [extracellular] + S-glutathionyl-2-4-dinitrobenzene [extracellular]. HMR_1881, encoded by SLCO1B3.
- cholate [cytosol] + HCO3- [extracellular] + S-glutathionyl-2-4-dinitrobenzene [extracellular] → cholate [extracellular] + HCO3- [cytosol] + S-glutathionyl-2-4-dinitrobenzene [cytosol]. (reversible), encoded by SLCO1B3.
- cholate [extracellular] + HCO3- [cytosol] + S-glutathionyl-ethacrynic acid [cytosol] → cholate [cytosol] + HCO3- [extracellular] + S-glutathionyl-ethacrynic acid [extracellular]. HMR_1882, encoded by SLCO1B3.
- cholate [cytosol] + HCO3- [extracellular] + S-glutathionyl-ethacrynic acid [extracellular] → cholate [extracellular] + HCO3- [cytosol] + S-glutathionyl-ethacrynic acid [cytosol]. (reversible), encoded by SLCO1B3.
- glycocholate [extracellular] + GSH [cytosol] + HCO3- [cytosol] → glycocholate [cytosol] + GSH [extracellular] + HCO3- [extracellular]. HMR_1876, encoded by SLCO1B3.
- ATP [cytosol] + glycocholate [cytosol] + H2O [cytosol] → ADP [cytosol] + glycocholate [extracellular] + Pi [cytosol]. HMR_1868, encoded by ABCC3 or ABCC4 or SLC51A.
- glutathionyl-leukotriene C4 [cytosol] + glycocholate [extracellular] + HCO3- [cytosol] → glutathionyl-leukotriene C4 [extracellular] + glycocholate [cytosol] + HCO3- [extracellular]. HMR_1883, encoded by SLCO1B3.
- glutathionyl-leukotriene C4 [extracellular] + glycocholate [cytosol] + HCO3- [extracellular] → glutathionyl-leukotriene C4 [cytosol] + glycocholate [extracellular] + HCO3- [cytosol]. (reversible), encoded by SLCO1B3.
- glutathionyl-leukotriene C4 [cytosol] + HCO3- [cytosol] + taurocholate [extracellular] → glutathionyl-leukotriene C4 [extracellular] + HCO3- [extracellular] + taurocholate [cytosol]. HMR_1889, encoded by SLCO1B3.
- glutathionyl-leukotriene C4 [extracellular] + HCO3- [extracellular] + taurocholate [cytosol] → glutathionyl-leukotriene C4 [cytosol] + HCO3- [cytosol] + taurocholate [extracellular]. (reversible), encoded by SLCO1B3.
- glutathionyl-leukotriene C4 [cytosol] + HCO3- [cytosol] + taurochenodeoxycholate [extracellular] → glutathionyl-leukotriene C4 [extracellular] + HCO3- [extracellular] + taurochenodeoxycholate [cytosol]. HMR_1892, encoded by SLCO1B3.
- glutathionyl-leukotriene C4 [extracellular] + HCO3- [extracellular] + taurochenodeoxycholate [cytosol] → glutathionyl-leukotriene C4 [cytosol] + HCO3- [cytosol] + taurochenodeoxycholate [extracellular]. (reversible), encoded by SLCO1B3.
- GSH [cytosol] + HCO3- [cytosol] + taurocholate [extracellular] → GSH [extracellular] + HCO3- [extracellular] + taurocholate [cytosol]. HMR_1877, encoded by SLCO1B3.
- glycocholate [cytosol] + GSH [extracellular] + HCO3- [extracellular] → glycocholate [extracellular] + GSH [cytosol] + HCO3- [cytosol]. (reversible), encoded by SLCO1B3.
- glycocholate [extracellular] + HCO3- [cytosol] + S-glutathionyl-2-4-dinitrobenzene [cytosol] → glycocholate [cytosol] + HCO3- [extracellular] + S-glutathionyl-2-4-dinitrobenzene [extracellular]. HMR_1884, encoded by SLCO1B3.
- glycocholate [cytosol] + HCO3- [extracellular] + S-glutathionyl-2-4-dinitrobenzene [extracellular] → glycocholate [extracellular] + HCO3- [cytosol] + S-glutathionyl-2-4-dinitrobenzene [cytosol]. (reversible), encoded by SLCO1B3.
- glycocholate [extracellular] + HCO3- [cytosol] + S-glutathionyl-ethacrynic acid [cytosol] → glycocholate [cytosol] + HCO3- [extracellular] + S-glutathionyl-ethacrynic acid [extracellular]. HMR_1885, encoded by SLCO1B3.
- glycocholate [cytosol] + HCO3- [extracellular] + S-glutathionyl-ethacrynic acid [extracellular] → glycocholate [extracellular] + HCO3- [cytosol] + S-glutathionyl-ethacrynic acid [cytosol]. (reversible), encoded by SLCO1B3.
- GSH [cytosol] + HCO3- [cytosol] + taurochenodeoxycholate [extracellular] → GSH [extracellular] + HCO3- [extracellular] + taurochenodeoxycholate [cytosol]. HMR_1879, encoded by SLCO1B3.
- GSH [extracellular] + HCO3- [extracellular] + taurocholate [cytosol] → GSH [cytosol] + HCO3- [cytosol] + taurocholate [extracellular]. (reversible), encoded by SLCO1B3.
- HCO3- [cytosol] + S-glutathionyl-2-4-dinitrobenzene [cytosol] + taurocholate [extracellular] → HCO3- [extracellular] + S-glutathionyl-2-4-dinitrobenzene [extracellular] + taurocholate [cytosol]. HMR_1890, encoded by SLCO1B3.
- GSH [extracellular] + HCO3- [extracellular] + taurochenodeoxycholate [cytosol] → GSH [cytosol] + HCO3- [cytosol] + taurochenodeoxycholate [extracellular]. (reversible), encoded by SLCO1B3.
- HCO3- [cytosol] + S-glutathionyl-ethacrynic acid [cytosol] + taurocholate [extracellular] → HCO3- [extracellular] + S-glutathionyl-ethacrynic acid [extracellular] + taurocholate [cytosol]. HMR_1891, encoded by SLCO1B3.
- HCO3- [extracellular] + S-glutathionyl-2-4-dinitrobenzene [extracellular] + taurocholate [cytosol] → HCO3- [cytosol] + S-glutathionyl-2-4-dinitrobenzene [cytosol] + taurocholate [extracellular]. (reversible), encoded by SLCO1B3.
- HCO3- [cytosol] + S-glutathionyl-2-4-dinitrobenzene [cytosol] + taurochenodeoxycholate [extracellular] → HCO3- [extracellular] + S-glutathionyl-2-4-dinitrobenzene [extracellular] + taurochenodeoxycholate [cytosol]. HMR_1893, encoded by SLCO1B3.
- HCO3- [extracellular] + S-glutathionyl-ethacrynic acid [extracellular] + taurocholate [cytosol] → HCO3- [cytosol] + S-glutathionyl-ethacrynic acid [cytosol] + taurocholate [extracellular]. (reversible), encoded by SLCO1B3.
- HCO3- [cytosol] + S-glutathionyl-ethacrynic acid [cytosol] + taurochenodeoxycholate [extracellular] → HCO3- [extracellular] + S-glutathionyl-ethacrynic acid [extracellular] + taurochenodeoxycholate [cytosol]. HMR_1894, encoded by SLCO1B3.
- HCO3- [extracellular] + S-glutathionyl-2-4-dinitrobenzene [extracellular] + taurochenodeoxycholate [cytosol] → HCO3- [cytosol] + S-glutathionyl-2-4-dinitrobenzene [cytosol] + taurochenodeoxycholate [extracellular]. (reversible), encoded by SLCO1B3.
- HCO3- [extracellular] + S-glutathionyl-ethacrynic acid [extracellular] + taurochenodeoxycholate [cytosol] → HCO3- [cytosol] + S-glutathionyl-ethacrynic acid [cytosol] + taurochenodeoxycholate [extracellular]. (reversible), encoded by SLCO1B3.
- ATP [cytosol] + H2O [cytosol] + taurochenodeoxycholate [cytosol] → ADP [cytosol] + Pi [cytosol] + taurochenodeoxycholate [extracellular]. HMR_1872, encoded by ABCC1 or ABCC3 or ABCC4 or SLC51A.
- ATP [cytosol] + H2O [cytosol] + taurocholate [cytosol] → ADP [cytosol] + Pi [cytosol] + taurocholate [extracellular]. HMR_1870, encoded by ABCC3 or ABCC4 or SLC51A.
- AMP [endoplasmic reticulum] + choloyl-CoA [endoplasmic reticulum] + PPi [endoplasmic reticulum] + 0.00017815 prot_Q9Y2P5 [extracellular] → ATP [endoplasmic reticulum] + cholate [endoplasmic reticulum] + CoA [endoplasmic reticulum]. (No1), encoded by SLC27A5.
- ATP [endoplasmic reticulum] + cholate [endoplasmic reticulum] + CoA [endoplasmic reticulum] + 0.00017815 prot_Q9Y2P5 [extracellular] → AMP [endoplasmic reticulum] + choloyl-CoA [endoplasmic reticulum] + PPi [endoplasmic reticulum]. (reversible) (No1), encoded by SLC27A5.